One subsystem of blankName (SysBioChalmers/Yarrowia_Multifactor), a genome-scale metabolic model of Yarrowia lipolytica CLIB122: 48 reactions.

reaction | equation | compartment | EC | gene rule | PMID
laurate transport, ER membrane-lipid particle | laurate [endoplasmic reticulum membrane] -> laurate [lipid particle] | several | - | - | -
laurate transport, ER membrane-lipid particle (reversible) | laurate [lipid particle] -> laurate [endoplasmic reticulum membrane] | several | - | - | -
myristate transport, ER membrane-lipid particle | myristate [endoplasmic reticulum membrane] -> myristate [lipid particle] | several | - | - | -
myristate transport, ER membrane-lipid particle (reversible) | myristate [lipid particle] -> myristate [endoplasmic reticulum membrane] | several | - | - | -
lignoceric acid transport, ER membrane-lipid particle | lignoceric acid [endoplasmic reticulum membrane] -> lignoceric acid [lipid particle] | several | - | - | -
lignoceric acid transport, ER membrane-lipid particle (reversible) | lignoceric acid [lipid particle] -> lignoceric acid [endoplasmic reticulum membrane] | several | - | - | -
cerotic acid transport, ER membrane-lipid particle | cerotic acid [endoplasmic reticulum membrane] -> cerotic acid [lipid particle] | several | - | - | -
cerotic acid transport, ER membrane-lipid particle (reversible) | cerotic acid [lipid particle] -> cerotic acid [endoplasmic reticulum membrane] | several | - | - | -
TAG transport, ER membrane-lipid particle | triglyceride [endoplasmic reticulum membrane] -> triglyceride [lipid particle] | several | - | - | -
TAG transport, ER membrane-lipid particle (reversible) | triglyceride [lipid particle] -> triglyceride [endoplasmic reticulum membrane] | several | - | - | -
episterol transport, ER membrane-lipid particle | episterol [endoplasmic reticulum membrane] -> episterol [lipid particle] | several | - | - | -
episterol transport, ER membrane-lipid particle (reversible) | episterol [lipid particle] -> episterol [endoplasmic reticulum membrane] | several | - | - | -
fecosterol transport, ER membrane-lipid particle | fecosterol [endoplasmic reticulum membrane] -> fecosterol [lipid particle] | several | - | - | -
fecosterol transport, ER membrane-lipid particle (reversible) | fecosterol [lipid particle] -> fecosterol [endoplasmic reticulum membrane] | several | - | - | -
lanosterol transport, ER membrane-lipid particle | lanosterol [endoplasmic reticulum membrane] -> lanosterol [lipid particle] | several | - | - | -
lanosterol transport, ER membrane-lipid particle (reversible) | lanosterol [lipid particle] -> lanosterol [endoplasmic reticulum membrane] | several | - | - | -
zymosterol transport, ER membrane-lipid particle | zymosterol [endoplasmic reticulum membrane] -> zymosterol [lipid particle] | several | - | - | -
zymosterol transport, ER membrane-lipid particle (reversible) | zymosterol [lipid particle] -> zymosterol [endoplasmic reticulum membrane] | several | - | - | -
ergosteryl palmitoleate transport, ER membrane-lipid particle | ergosteryl palmitoleate [endoplasmic reticulum membrane] -> ergosteryl palmitoleate [lipid particle] | several | - | - | -
ergosteryl palmitoleate transport, ER membrane-lipid particle (reversible) | ergosteryl palmitoleate [lipid particle] -> ergosteryl palmitoleate [endoplasmic reticulum membrane] | several | - | - | -
ergosteryl oleate transport, ER membrane-lipid particle | ergosteryl oleate [endoplasmic reticulum membrane] -> ergosteryl oleate [lipid particle] | several | - | - | -
ergosteryl oleate transport, ER membrane-lipid particle (reversible) | ergosteryl oleate [lipid particle] -> ergosteryl oleate [endoplasmic reticulum membrane] | several | - | - | -
episteryl palmitoleate transport, ER membrane-lipid particle | episteryl palmitoleate [endoplasmic reticulum membrane] -> episteryl palmitoleate [lipid particle] | several | - | - | -
episteryl palmitoleate transport, ER membrane-lipid particle (reversible) | episteryl palmitoleate [lipid particle] -> episteryl palmitoleate [endoplasmic reticulum membrane] | several | - | - | -
episteryl oleate transport, ER membrane-lipid particle | episteryl oleate [endoplasmic reticulum membrane] -> episteryl oleate [lipid particle] | several | - | - | -
episteryl oleate transport, ER membrane-lipid particle (reversible) | episteryl oleate [lipid particle] -> episteryl oleate [endoplasmic reticulum membrane] | several | - | - | -
fecosteryl palmitoleate transport, ER membrane-lipid particle | fecosteryl palmitoleate [endoplasmic reticulum membrane] -> fecosteryl palmitoleate [lipid particle] | several | - | - | -
fecosteryl palmitoleate transport, ER membrane-lipid particle (reversible) | fecosteryl palmitoleate [lipid particle] -> fecosteryl palmitoleate [endoplasmic reticulum membrane] | several | - | - | -
fecosteryl oleate transport, ER membrane-lipid particle | fecosteryl oleate [endoplasmic reticulum membrane] -> fecosteryl oleate [lipid particle] | several | - | - | -
fecosteryl oleate transport, ER membrane-lipid particle (reversible) | fecosteryl oleate [lipid particle] -> fecosteryl oleate [endoplasmic reticulum membrane] | several | - | - | -
lanosteryl palmitoleate transport, ER membrane-lipid particle | lanosteryl palmitoleate [endoplasmic reticulum membrane] -> lanosteryl palmitoleate [lipid particle] | several | - | - | -
lanosteryl palmitoleate transport, ER membrane-lipid particle (reversible) | lanosteryl palmitoleate [lipid particle] -> lanosteryl palmitoleate [endoplasmic reticulum membrane] | several | - | - | -
lanosteryl oleate transport, ER membrane-lipid particle | lanosteryl oleate [endoplasmic reticulum membrane] -> lanosteryl oleate [lipid particle] | several | - | - | -
lanosteryl oleate transport, ER membrane-lipid particle (reversible) | lanosteryl oleate [lipid particle] -> lanosteryl oleate [endoplasmic reticulum membrane] | several | - | - | -
zymosteryl palmitoleate transport, ER membrane-lipid particle | zymosteryl palmitoleate [endoplasmic reticulum membrane] -> zymosteryl palmitoleate [lipid particle] | several | - | - | -
zymosteryl palmitoleate transport, ER membrane-lipid particle (reversible) | zymosteryl palmitoleate [lipid particle] -> zymosteryl palmitoleate [endoplasmic reticulum membrane] | several | - | - | -
zymosteryl oleate transport, ER membrane-lipid particle | zymosteryl oleate [endoplasmic reticulum membrane] -> zymosteryl oleate [lipid particle] | several | - | - | -
zymosteryl oleate transport, ER membrane-lipid particle (reversible) | zymosteryl oleate [lipid particle] -> zymosteryl oleate [endoplasmic reticulum membrane] | several | - | - | -
phosphatidylcholine transport, ER membrane-lipid particle | phosphatidylcholine [endoplasmic reticulum membrane] -> phosphatidylcholine [lipid particle] | several | - | - | -
phosphatidylcholine transport, ER membrane-lipid particle (reversible) | phosphatidylcholine [lipid particle] -> phosphatidylcholine [endoplasmic reticulum membrane] | several | - | - | -
phosphatidylethanolamine transport, ER membrane-lipid particle | phosphatidylethanolamine [endoplasmic reticulum membrane] -> phosphatidylethanolamine [lipid particle] | several | - | - | -
phosphatidylethanolamine transport, ER membrane-lipid particle (reversible) | phosphatidylethanolamine [lipid particle] -> phosphatidylethanolamine [endoplasmic reticulum membrane] | several | - | - | -
1-acylglycerophosphocholine transport, ER membrane-lipid particle | 1-acylglycerophosphocholine [endoplasmic reticulum membrane] -> 1-acylglycerophosphocholine [lipid particle] | several | - | - | -
1-acylglycerophosphocholine transport, ER membrane-lipid particle (reversible) | 1-acylglycerophosphocholine [lipid particle] -> 1-acylglycerophosphocholine [endoplasmic reticulum membrane] | several | - | - | -
1-acylglycerophosphoethanolamine transport, ER membrane-lipid particle | 1-acylglycerophosphoethanolamine [endoplasmic reticulum membrane] -> 1-acylglycerophosphoethanolamine [lipid particle] | several | - | - | -
1-acylglycerophosphoethanolamine transport, ER membrane-lipid particle (reversible) | 1-acylglycerophosphoethanolamine [lipid particle] -> 1-acylglycerophosphoethanolamine [endoplasmic reticulum membrane] | several | - | - | -
phosphatidate transport, lipid particle-ER membrane | phosphatidate [lipid particle] -> phosphatidate [endoplasmic reticulum membrane] | several | - | - | -
phosphatidate transport, lipid particle-ER membrane (reversible) | phosphatidate [endoplasmic reticulum membrane] -> phosphatidate [lipid particle] | several | - | - | -

Subsystem: Transport, ER membrane to lipid particle